One subsystem of Lactobacillus rhamnosus strain Lr032 (Tjmoutinho/Lactobacillus), a genome-scale metabolic model of Lacticaseibacillus rhamnosus: 6 reactions and 2 genes.
The model file names no subsystems; reactions are grouped by the subsystem or pathway that their identifiers have in BiGG, VMH, KEGG or MetaCyc, so a group may be only a fragment of its pathway.

1. chenodeoxycholoyltaurine amidohydrolase, EC 3.5.1.24, 3.5.1.74
   H2O + Taurochenodeoxycholate <=> Taurine + Chenodiol  (cytosol)
   Genes: 47715__SBML_DOTaSBML_DOT__peg_._2292

2. Taurocholate amidohydrolase, EC 3.5.1.24
   H2O + Taurocholate <=> Taurine + Cholate  (cytosol)
   Genes: 47715__SBML_DOTaSBML_DOT__peg_._2292

3. Glycocholate amidohydrolase, EC 3.5.1.24
   H2O + Glycocholate <=> Glycine + Cholate  (cytosol)
   Genes: 47715__SBML_DOTaSBML_DOT__peg_._2292

4. Glycochenodeoxycholate amidohydrolase, EC 3.5.1.24
   H2O + Glycochenodeoxycholate <=> Glycine + Chenodiol  (cytosol)
   Genes: 47715__SBML_DOTaSBML_DOT__peg_._2292

5. 3alpha,7alpha,12alpha-trihydroxy-5beta-cholanoyl-CoA:propanoyl-CoA C-acyltransferase, EC 2.3.1.176
   Propionyl-CoA + Choloyl-CoA <=> CoA + 3alpha,7alpha,12alpha-Trihydroxy-5beta-24-oxocholestanoyl-CoA  (cytosol)
   Genes: 47715__SBML_DOTaSBML_DOT__peg_._3172

6. Propanoyl-CoA:acetyl-CoA C-acyltransferase, EC 2.3.1.176
   Propionyl-CoA + Chenodeoxycholoyl-CoA <=> CoA + 3alpha,7alpha-Dihydroxy-5beta-24-oxocholestanoyl-CoA  (cytosol)
   Genes: 47715__SBML_DOTaSBML_DOT__peg_._3172

Subsystem: Primary bile acid biosynthesis